One subsystem of AGORA2 Bacteroides fragilis YCH46, a genome-scale metabolic model of Bacteroides fragilis YCH46, version 2.01: 30 reactions and 12 genes.

1. 3-deoxy-D-manno-octulosonic-acid 8-phosphate synthease, reversible, EC 2.5.1.55
   D-Arabinose 5-phosphate + Water + Phosphoenolpyruvate <-> 3-Deoxy-D-manno-octulosonate 8-phosphate + hydrogenphosphate  (cytosol)
   Genes: 6666666.58861.peg.1073
   MetaNetX MNXR3176

2. 3-deoxy-manno-octulosonate-8-phosphatase, EC 3.1.3.45
   Water + 3-Deoxy-D-manno-octulosonate 8-phosphate -> 3-Deoxy-D-manno-2-octulosonate + hydrogenphosphate  (cytosol)
   Genes: 6666666.58861.peg.3387
   MetaNetX MNXR3175

3. 3-deoxy-manno-octulosonate cytidylyltransferase, EC 2.7.7.38
   CTP + 3-Deoxy-D-manno-2-octulosonate -> CMP-3-deoxy-D-manno-octulosonate + Diphosphate  (cytosol)
   Genes: 6666666.58861.peg.2294
   MetaNetX MNXR69298

4. 3-deoxy-D-manno-octulosonic acid transferase, EC 2.4.99.13
   CMP-3-deoxy-D-manno-octulosonate + KDO-lipid IV(A) <-> CMP + proton + KDO(2)-lipid IV(A)  (cytosol)
   MetaNetX MNXR3620

5. Endotoxin Synthesis (lauroyl transferase), EC 2.3.1.-
   Dodecanoyl-ACP (n-C12:0ACP) + KDO(2)-lipid IV(A) -> acyl carrier protein + KDO(2)-lipid IV(A) with laurate  (cytosol)
   Genes: 6666666.58861.peg.3985
   MetaNetX MNXR37169

6. Endotoxin Synthesis (myristoyl transferase), EC 2.3.1.-
   KDO(2)-lipid IV(A) with laurate + Myristoyl-ACP (n-C14:0ACP) -> acyl carrier protein + KDO(2)-lipid (A)  (cytosol)
   MetaNetX MNXR26675

7. heptosyltransferase I (LPS core synthesis), EC 2.4.1.-
   ADP-L-glycero-D-manno-heptose + KDO(2)-lipid (A) -> ADP + proton + heptosyl-kdo2-lipidA  (cytosol)
   MetaNetX MNXR2941

8. heptosyltransferase II (LPS core synthesis), EC 2.4.1.-
   ADP-L-glycero-D-manno-heptose + heptosyl-kdo2-lipidA -> ADP + proton + heptosyl-heptosyl-kdo2-lipidA  (cytosol)
   MetaNetX MNXR2942

9. LPS heptose kinase I (LPS core synthesis), EC 2.7.1.166
   ATP + heptosyl-heptosyl-kdo2-lipidA -> ADP + proton + phospho-heptosyl-heptosyl-kdo2-lipidA  (cytosol)
   MetaNetX MNXR69227

10. heptosyltransferase III (LPS core synthesis), EC 2.4.1.-
   ADP-L-glycero-D-manno-heptose + phospho-heptosyl-heptosyl-kdo2-lipidA -> ADP + proton + heptosyl-phospho-heptosyl-heptosyl-kdo2-lipidA  (cytosol)
   MetaNetX MNXR83108

11. LPS heptose kinase II (LPS core synthesis), EC 2.7.1.167
   ATP + heptosyl-phospho-heptosyl-heptosyl-kdo2-lipidA -> ADP + proton + phospho-heptosyl-phospho-heptosyl-heptosyl-kdo2-lipidA  (cytosol)
   MetaNetX MNXR69228

12. 3-deoxy-D-manno-octulosonic acid transferase III (LPS core biosynthesis), EC 2.4.99.12
   CMP-3-deoxy-D-manno-octulosonate + phospho-heptosyl-phospho-heptosyl-heptosyl-kdo2-lipidA -> CMP + proton + kdo-phospho-heptosyl-phospho-heptosyl-heptosyl-kdo2-lipidA  (cytosol)
   MetaNetX MNXR69478

13. rhamnosyltransferase I (LPS core biosynthesis), EC 2.4.1.-
   dTDP-L-rhamnose + kdo-phospho-heptosyl-phospho-heptosyl-heptosyl-kdo2-lipidA -> dTDP + proton + inner core oligosaccharide lipid A (E coli)  (cytosol)
   MetaNetX MNXR94267

14. glucosyltransferase I (LPS core synthesis), EC 2.4.1.-
   inner core oligosaccharide lipid A (E coli) + UDPglucose -> glucosyl-inner core oligosaccharide lipid A + proton + UDP  (cytosol)
   MetaNetX MNXR94192

15. galactosyltransferase I (LPS core synthesis), EC 2.4.1.-
   glucosyl-inner core oligosaccharide lipid A + UDPglucose -> galactosyl-glucosyl-inner core oligosaccharide lipid A + proton + UDP  (cytosol)
   MetaNetX MNXR69104

16. glucosyltransferase II (LPS core synthesis), EC 2.4.1.-
   galactosyl-glucosyl-inner core oligosaccharide lipid A + UDPglucose -> glucosyl-galactosyl-glucosyl-inner core oligosaccharide lipid A + proton + UDP  (cytosol)
   MetaNetX MNXR69158

17. glucosyltransferase III (LPS core synthesis), EC 2.4.1.-
   glucosyl-galactosyl-glucosyl-inner core oligosaccharide lipid A + UDPglucose -> glucosyl-glucosyl-galactosyl-glucosyl-inner core oligosaccharide lipid A + proton + UDP  (cytosol)
   MetaNetX MNXR69159

18. heptosyltransferase IV (LPS core synthesis), EC 2.4.1.56
   ADP-L-glycero-D-manno-heptose + glucosyl-glucosyl-galactosyl-glucosyl-inner core oligosaccharide lipid A -> ADP + core oligosaccharide lipid A + proton  (cytosol)
   MetaNetX MNXR83109

19. 3-deoxy-D-manno-octulosonic acid transferase, EC 2.4.99.12
   CMP-3-deoxy-D-manno-octulosonate + 2,3,23-Tetrakis(beta-hydroxymyristoyl)-D-glucosaminyl-1,6-beta-D-glucosamine 1,4-bisphosphate -> CMP + proton + KDO-lipid IV(A)  (cytosol)
   MetaNetX MNXR3619

20. sedoheptulose 7-phosphate isomerase (reversible), EC 5.3.1.-
   Sedoheptulose 7-phosphate <-> D-Glycero-D-manno-heptose 7-phosphate  (cytosol)
   MetaNetX MNXR19002

21. D-glycero-D-manno-heptose 7-phosphate kinase, EC 2.7.1.167, 2.7.7.70
   ATP + D-Glycero-D-manno-heptose 7-phosphate -> ADP + D-Glycero-D-manno-heptose 1,7-bisphosphate + proton  (cytosol)
   MetaNetX MNXR58824

22. D-glycero-D-manno-heptose 1,7-bisphosphate phosphatase, EC 3.1.3.82, 3.1.3.83
   D-Glycero-D-manno-heptose 1,7-bisphosphate + Water -> D-Glycero-D-manno-heptose 1-phosphate + hydrogenphosphate  (cytosol)
   MetaNetX MNXR2786

23. D-glycero-D-manno-hepose 1-phosphate adenyltransferase, EC 2.7.1.167, 2.7.7.70
   ATP + D-Glycero-D-manno-heptose 1-phosphate + proton -> ADP-D-glycero-D-manno-heptose + Diphosphate  (cytosol)
   MetaNetX MNXR74523

24. ADP-D-glycero-D-manno-heptose epimerase, EC 5.1.3.20
   ADP-D-glycero-D-manno-heptose -> ADP-L-glycero-D-manno-heptose  (cytosol)
   MetaNetX MNXR74422

25. dTDP-4-dehydrorhamnose reductase, reversible, EC 1.1.1.133
   dTDP-4-dehydro-6-deoxy-L-mannose(2-) + proton + Nicotinamide adenine dinucleotide phosphate - reduced <-> dTDP-L-rhamnose + Nicotinamide adenine dinucleotide phosphate  (cytosol)
   Genes: 6666666.58861.peg.2647 or 6666666.58861.peg.1365 or 6666666.58861.peg.2265 or 6666666.58861.peg.1912
   MetaNetX MNXR69950

26. UDP-3-O-acetylglucosamine deacetylase, EC 3.5.1.108
   Water + UDP-3-O-(3-hydroxytetradecanoyl)-N-acetylglucosamine -> Acetate + UDP-3-O-(3-hydroxytetradecanoyl)-D-glucosamine  (cytosol)
   MetaNetX MNXR56025

27. UDP-3-O-(3-hydroxymyristoyl)glucosamine acyltransferase, EC 2.3.1.191
   (R)-3-Hydroxytetradecanoyl-[acyl-carrier protein] + UDP-3-O-(3-hydroxytetradecanoyl)-D-glucosamine -> acyl carrier protein + proton + UDP-2,3-bis(3-hydroxytetradecanoyl)glucosamine  (cytosol)
   Genes: 6666666.58861.peg.964
   MetaNetX MNXR38093

28. Lipid A disaccaride synthase, EC 2.4.1.182
   2,3-Bis(3-hydroxytetradecanoyl)-beta-D-glucosaminyl 1-phosphate + UDP-2,3-bis(3-hydroxytetradecanoyl)glucosamine -> proton + Lipid A Disaccharide + UDP  (cytosol)
   Genes: 6666666.58861.peg.3555 or 6666666.58861.peg.830
   MetaNetX MNXR55674

29. Tetraacyldisaccharide 4kinase, EC 2.7.1.130
   ATP + Lipid A Disaccharide -> ADP + proton + 2,3,23-Tetrakis(beta-hydroxymyristoyl)-D-glucosaminyl-1,6-beta-D-glucosamine 1,4-bisphosphate  (cytosol)
   Genes: 6666666.58861.peg.3566
   MetaNetX MNXR5010

30. UDP-sugar hydrolase, EC 3.6.1.45
   Water + UDP-2,3-bis(3-hydroxytetradecanoyl)glucosamine -> 2 proton + 2,3-Bis(3-hydroxytetradecanoyl)-beta-D-glucosaminyl 1-phosphate + UMP  (cytosol)
   MetaNetX MNXR5314

Subsystem: Lipopolysaccharide biosynthesis